v4.1.2 (Halion1/dFBA-Y.lipo): Biosynthesis of secondary metabolites (part 2 of 3)
Organism: Yarrowia lipolytica
401 reactions and 246 genes.

- ATP + CDP → ADP + CTP in the cytoplasm. nucleoside diphosphate kinase (EC 2.7.4.6), encoded by YALI0F09229g. Reaction included due to orthology with S. cerevisiae gene, added by getModelFromHomology
- (R)-mevalonate + GTP → (R)-5-phosphomevalonic acid + GDP + H+ in the cytoplasm. mevalonate kinase (gtp) (EC 2.7.1.36), encoded by YALI0B16038g. Reaction included due to orthology with S. cerevisiae gene, added by getModelFromHomology
- (R)-mevalonate + UTP → (R)-5-phosphomevalonic acid + H+ + UDP in the cytoplasm. mevalonate kinase (UTP) (EC 2.7.1.36), encoded by YALI0B16038g. Reaction included due to orthology with S. cerevisiae gene, added by getModelFromHomology
- acetyl-CoA + ATP + bicarbonate → ADP + H+ + malonyl-CoA + phosphate in the cytoplasm. acetyl-CoA carboxylase, reaction (EC 6.3.4.14), encoded by YALI0E30591g and YALI0C11407g. Reaction included due to orthology and bidirectional BLAST with S. cerevisiae gene, added by getModelFromHomology
- acetyl-CoA + glyoxylate + H2O → (S)-malate + CoA + H+ in the cytoplasm. malate synthase (EC 2.3.3.9), encoded by YALI0D19140g or YALI0E15708g.
- D-erythrose 4-phosphate + H2O + phosphoenolpyruvate → 7-phospho-2-dehydro-3-deoxy-D-arabino-heptonic acid + phosphate in the mitochondrion. 2-deoxy-D-arabino-heptulosonate 7-phosphate synthetase (EC 2.5.1.54), encoded by YALI0B20020g or YALI0C06952g.
- 2-hexaprenyl-6-methoxyphenol + oxygen → 2-hexaprenyl-6-methoxy-1,4-benzoquinone + H2O in the mitochondrion. 2-hexaprenyl-6-methoxyphenol monooxygenase (EC 1.14.13.-, 2.1.1.114, 2.1.1.201, 2.1.1.64, 2.7.-.-), encoded by YALI0F27247g and YALI0B15664g and YALI0A09042g and YALI0F27313g and YALI0C18205g and YALI0B15884g and YALI0E15224g. PMID 15792955. Reaction included due to orthology and bidirectional BLAST with S. cerevisiae gene, added by getModelFromHomology, manual curated grRules
- 2-hexaprenyl-6-methoxy-1,4-benzoquinone + S-adenosyl-L-methionine → 2-hexaprenyl-6-methoxy-3-methyl-1,4-benzoquinone + H+ + S-adenosyl-L-homocysteine in the mitochondrion. 2-hexaprenyl-6-methoxy-1,4-benzoquinone methyltransferase (EC 1.14.13.-, 2.1.1.114, 2.1.1.201, 2.1.1.64, 2.7.-.-), encoded by YALI0F27247g and YALI0B15664g and YALI0A09042g and YALI0F27313g and YALI0C18205g and YALI0B15884g and YALI0E15224g. PMID 15792955. Reaction included due to orthology and bidirectional BLAST with S. cerevisiae gene, added by getModelFromHomology, manual curated grRules
- 2-hexaprenyl-6-methoxy-3-methyl-1,4-benzoquinone + H+ + NADH + oxygen → 2-hexaprenyl-5-hydroxy-6-methoxy-3-methyl-1,4-benzoquinone + H2O + NAD in the mitochondrion. quinone oxidoreductase (EC 1.14.13.-, 2.1.1.114, 2.1.1.201, 2.1.1.64, 2.7.-.-), encoded by YALI0F27247g and YALI0B15664g and YALI0A09042g and YALI0F27313g and YALI0C18205g and YALI0B15884g and YALI0E15224g. Reaction included due to orthology and bidirectional BLAST with S. cerevisiae gene, added by getModelFromHomology, manual curated grRules
- 2-hexaprenyl-5-hydroxy-6-methoxy-3-methyl-1,4-benzoquinone + H+ + S-adenosyl-L-methionine → S-adenosyl-L-homocysteine + ubiquinol-6 in the mitochondrion. hexaprenyldihydroxybenzoate methyltransferase (EC 1.14.13.-, 2.1.1.114, 2.1.1.201, 2.1.1.64, 2.7.-.-), encoded by YALI0F27247g and YALI0B15664g and YALI0A09042g and YALI0F27313g and YALI0C18205g and YALI0B15884g and YALI0E15224g. Reaction included due to orthology and bidirectional BLAST with S. cerevisiae gene, added by getModelFromHomology, manual curated grRules
- (2S)-2-isopropyl-3-oxosuccinate + H+ → 4-methyl-2-oxopentanoate + CO2 in the mitochondrion. 2-oxo-4-methyl-3-carboxypentanoate decarboxylation (EC 2.6.1.42), encoded by YALI0D01265g. Reaction included due to orthology and bidirectional BLAST with S. cerevisiae gene, added by getModelFromHomology
- 2-oxoglutarate + L-leucine ⇌ 4-methyl-2-oxopentanoate + L-glutamate in the mitochondrion. leucine transaminase (EC 2.6.1.42), encoded by YALI0D01265g. PMID 8798704. Reaction included due to orthology and bidirectional BLAST with S. cerevisiae gene, added by getModelFromHomology
- 2-acetamido-5-oxopentanoate + L-glutamate → 2-oxoglutarate + N(2)-acetyl-L-ornithine in the mitochondrion. acteylornithine transaminase (EC 2.6.1.11), encoded by YALI0D22847g. Reaction included due to orthology and bidirectional BLAST with S. cerevisiae gene, added by getModelFromHomology
- 2-oxoglutarate + L-isoleucine ⇌ (S)-3-methyl-2-oxopentanoate + L-glutamate in the mitochondrion. isoleucine transaminase (EC 2.6.1.42), encoded by YALI0D01265g. PMID 8798704. Reaction included due to orthology and bidirectional BLAST with S. cerevisiae gene, added by getModelFromHomology
- L-glutamate + oxaloacetate → 2-oxoglutarate + L-aspartate in the mitochondrion. aspartate transaminase (EC 2.6.1.1), encoded by YALI0B02178g or YALI0F29337g. PMID 1482685. Reaction included due to orthology with S. cerevisiae gene
- 2-oxoglutarate + erythro-4-hydroxy-L-glutamic acid → L-glutamate + 4-hydroxy-2-oxoglutarate in the mitochondrion. L-erythro-4-hydroxyglutamate:2-oxoglutarate aminotransferase (EC 2.6.1.1), encoded by YALI0B02178g or YALI0F29337g. Reaction included due to orthology with S. cerevisiae gene
- ATP + L-glutamate + tRNA(Glu), mitchondrial → AMP + diphosphate + Glu-tRNA(Glu) in the mitochondrion. glutamyl-tRNA synthetase (EC 6.1.1.17), encoded by YALI0E17919g. PMID 7607232. Reaction included due to orthology and bidirectional BLAST with S. cerevisiae gene, added by getModelFromHomology
- acetyl-CoA + L-glutamate → CoA + H+ + N-acetyl-L-glutamate in the mitochondrion. N-acteylglutamate synthase (EC 2.3.1.1, 2.3.1.35), encoded by YALI0E13057g. Reaction included due to bidirectional BLAST with S. cerevisiae gene, added by getModelFromHomology
- ATP + N-acetyl-L-glutamate → ADP + N-acetyl-L-gamma-glutamyl phosphate in the mitochondrion. acetylglutamate kinase (EC 1.2.1.38, 2.7.2.8), encoded by YALI0B17666g. Reaction included due to orthology and bidirectional BLAST with S. cerevisiae gene, added by getModelFromHomology
- H+ + N-acetyl-L-gamma-glutamyl phosphate + NADPH → 2-acetamido-5-oxopentanoate + NADP(+) + phosphate in the mitochondrion. N-acetyl-g-glutamyl-phosphate reductase (EC 1.2.1.38, 2.7.2.8), encoded by YALI0B17666g. Reaction included due to orthology and bidirectional BLAST with S. cerevisiae gene, added by getModelFromHomology
- acetaldehyde + H2O + NADP(+) → acetate + 2 H+ + NADPH in the mitochondrion. aldehyde dehydrogenase (acetylaldehyde, NADP) (EC 1.2.1.5), encoded by YALI0C03025g or YALI0D07942g or YALI0E00264g or YALI0F04444g. PMID 15256563. Reaction included due to orthology with S. cerevisiae gene, added by getModelFromHomology
- acetate + ATP + CoA → acetyl-CoA + AMP + diphosphate in the mitochondrion. acetyl-CoA synthetase (EC 6.2.1.1), encoded by YALI0F05962g. Reaction included due to bidirectional BLAST with S. cerevisiae gene, added by getModelFromHomology
- 3-methyl-2-oxobutanoate + acetyl-CoA + H2O → CoA + H+ + 2-isopropylmalate in the mitochondrion. 2-isopropylmalate synthase (EC 2.3.3.13), encoded by YALI0B07447g. PMID 6090272. Reaction included due to bidirectional BLAST with S. cerevisiae gene, added by getModelFromHomology
- 2 acetyl-CoA → acetoacetyl-CoA + CoA in the mitochondrion. acetyl-CoA C-acetyltransferase (EC 2.3.1.9), encoded by YALI0B08536g or YALI0E11099g.
- acetoacetyl-CoA + acetyl-CoA + H2O → 3-hydroxy-3-methylglutaryl-CoA + CoA + H+ in the mitochondrion. hydroxymethylglutaryl CoA synthase (EC 2.3.3.10), encoded by YALI0F30481g. Reaction included due to orthology and bidirectional BLAST with S. cerevisiae gene, added by getModelFromHomology
- acetyl-CoA + ATP + bicarbonate → ADP + H+ + phosphate + malonyl-CoA in the mitochondrion. acetyl-Coa carboxylase (EC 6.3.4.14, 6.4.1.2), encoded by YALI0C11407g. PMID 14761959. Reaction included due to bidirectional BLAST with S. cerevisiae gene, added by getModelFromHomology
- acetyl-CoA + H2O + oxaloacetate → citrate + CoA + H+ in the mitochondrion. citrate synthase (EC 2.3.3.1), encoded by YALI0E00638g or YALI0E02684g. PMID 9140965. Reaction included due to orthology and bidirectional BLAST with S. cerevisiae gene, added by getModelFromHomology
- citrate ⇌ cis-aconitate + H2O in the mitochondrion. citrate to cis-aconitate(3-) (EC 4.2.1.3), encoded by YALI0D09361g or YALI0E14949g. PMID 21623372.
- cis-aconitate + H2O ⇌ isocitrate in the mitochondrion. cis-aconitate(3-) to isocitrate (EC 4.2.1.3), encoded by YALI0D09361g or YALI0E14949g. PMID 21623372.
- isocitrate + NAD → 2-oxoglutarate + CO2 + NADH in the mitochondrion. isocitrate dehydrogenase (NAD+) (EC 1.1.1.41), encoded by YALI0D06303g or (YALI0E05137g and YALI0D06303g) or YALI0E05137g. PMID 1644826.
- 2-oxoglutarate + H+ + lipoamide → CO2 + S(8)-succinyldihydrolipoamide in the mitochondrion. oxoglutarate dehydrogenase (lipoamide) (EC 1.2.4.2, 1.8.1.4, 2.3.1.61), encoded by YALI0E16929g and YALI0D20768g and YALI0E33517g. PMID 10224250. Reaction included due to bidirectional BLAST with S. cerevisiae gene, added by getModelFromHomology
- CoA + S(8)-succinyldihydrolipoamide → dihydrolipoamide + succinyl-CoA in the mitochondrion. oxoglutarate dehydrogenase (dihydrolipoamide S-succinyltransferase) (EC 1.2.4.2, 1.8.1.4, 2.3.1.61), encoded by YALI0E16929g and YALI0D20768g and YALI0E33517g. PMID 2178788. Reaction included due to bidirectional BLAST with S. cerevisiae gene, added by getModelFromHomology
- dihydrolipoamide + NAD → H+ + lipoamide + NADH in the mitochondrion. glycine-cleavage complex (lipoamide) (EC 1.2.4.2, 1.4.4.2, 1.8.1.4, 2.1.2.10, 2.3.1.61), encoded by YALI0E00242g and YALI0F02849g and YALI0D20768g and YALI0A09856g. Reaction included due to orthology and bidirectional BLAST with S. cerevisiae gene, added by getModelFromHomology, manual curated grRules
- H+ + L-glycine + lipoamide → CO2 + S(8)-aminomethyldihydrolipoamide in the mitochondrion. glycine-cleavage complex (lipoamide) (EC 1.4.4.2, 1.8.1.4, 2.1.2.10), encoded by YALI0E00242g and YALI0F02849g and YALI0D20768g and YALI0A09856g. Reaction included due to orthology and bidirectional BLAST with S. cerevisiae gene, added by getModelFromHomology, manual curated grRules
- S(8)-aminomethyldihydrolipoamide + THF → 5,10-methylenetetrahydrofolate + ammonium + dihydrolipoamide in the mitochondrion. glycine-cleavage system (lipoamide) (EC 1.4.4.2, 1.8.1.4, 2.1.2.10), encoded by YALI0E00242g and YALI0F02849g and YALI0D20768g and YALI0A09856g. Reaction included due to orthology and bidirectional BLAST with S. cerevisiae gene, added by getModelFromHomology, manual curated grRules
- 3-methyl-2-oxobutanoate + 5,10-methylenetetrahydrofolate + H2O → 2-dehydropantoate + THF in the mitochondrion. 3-methyl-2-oxobutanoate hydroxymethyltransferase (EC 2.1.2.11), encoded by YALI0B18898g. Reaction included due to orthology and bidirectional BLAST with S. cerevisiae gene, added by getModelFromHomology
- L-glycine + NAD + THF → 5,10-methylenetetrahydrofolate + ammonium + CO2 + NADH in the mitochondrion. glycine cleavage system (EC 1.4.4.2, 1.8.1.4, 2.1.2.10), encoded by YALI0E00242g and YALI0F02849g and YALI0D20768g and YALI0A09856g. Reaction included due to orthology and bidirectional BLAST with S. cerevisiae gene, added by getModelFromHomology, manual curated grRules
- L-serine + THF ⇌ 5,10-methylenetetrahydrofolate + H2O + L-glycine in the mitochondrion. glycine hydroxymethyltransferase (EC 2.1.2.1), encoded by YALI0D22484g or YALI0E16346g. PMID 22672422, 8852837.
- H+ + L-glycine + succinyl-CoA → 5-aminolevulinate + CO2 + CoA in the mitochondrion. 5-aminolevulinate synthase (EC 2.3.1.37), encoded by YALI0C06083g. Reaction included due to orthology and bidirectional BLAST with S. cerevisiae gene, added by getModelFromHomology
- H+ + L-glycine + lipoylprotein → CO2 + S(8)-aminomethyldihydrolipoylprotein in the mitochondrion. glycine-cleavage complex (lipoylprotein) (EC 1.4.4.2, 1.8.1.4, 2.1.2.10), encoded by YALI0E00242g and YALI0F02849g and YALI0D20768g and YALI0A09856g. Reaction included due to orthology and bidirectional BLAST with S. cerevisiae gene, added by getModelFromHomology, manual curated grRules
- S(8)-aminomethyldihydrolipoylprotein + THF → 5,10-methylenetetrahydrofolate + ammonium + dihydrolipoylprotein in the mitochondrion. glycine-cleavage complex (lipoylprotein) (EC 1.4.4.2, 1.8.1.4, 2.1.2.10), encoded by YALI0E00242g and YALI0F02849g and YALI0D20768g and YALI0A09856g. Reaction included due to orthology and bidirectional BLAST with S. cerevisiae gene, added by getModelFromHomology, manual curated grRules
- dihydrolipoylprotein + NAD → H+ + lipoylprotein + NADH in the mitochondrion. glycine-cleavage complex (lipoylprotein) (EC 1.4.4.2, 1.8.1.4, 2.1.2.10), encoded by YALI0E00242g and YALI0F02849g and YALI0D20768g and YALI0A09856g. Reaction included due to orthology and bidirectional BLAST with S. cerevisiae gene, added by getModelFromHomology, manual curated grRules
- ADP + phosphate + succinyl-CoA → ATP + CoA + succinate in the mitochondrion. succinate-CoA ligase (ADP-forming) (EC 6.2.1.5), encoded by YALI0D04741g and YALI0E24013g. PMID 9874242. Reaction included due to orthology and bidirectional BLAST with S. cerevisiae gene, added by getModelFromHomology
- succinate + ubiquinone-6 ⇌ fumarate + ubiquinol-6 in the mitochondrion. succinate dehydrogenase (ubiquinone-6) (EC 1.3.5.1), encoded by YALI0A14784g and YALI0D11374g and YALI0E29667g and YALI0D23397g. PMID 9929002. Reaction included due to orthology and bidirectional BLAST with S. cerevisiae gene, added by getModelFromHomology, manual curated grRules
- fumarate + H2O ⇌ (S)-malate in the mitochondrion. fumarase (EC 4.2.1.2), encoded by YALI0C06776g. PMID 9627400. Reaction included due to orthology and bidirectional BLAST with S. cerevisiae gene, added by getModelFromHomology
- (S)-malate + NAD ⇌ H+ + NADH + oxaloacetate in the mitochondrion. malate dehydrogenase (EC 1.1.1.37), encoded by YALI0D16753g or YALI0E14190g. PMID 9175438.
- H2O + oxaloacetate + propionyl-CoA → 2-methylcitrate + CoA + H+ in the mitochondrion. 2-methylcitrate synthase (EC 2.3.3.1), encoded by YALI0E00638g or YALI0E02684g. PMID 16332871.
- 2-oxoglutarate + L-valine ⇌ 3-methyl-2-oxobutanoate + L-glutamate in the mitochondrion. valine transaminase, mitochondiral (EC 2.6.1.42), encoded by YALI0D01265g. PMID 9748245. Reaction included due to orthology and bidirectional BLAST with S. cerevisiae gene, added by getModelFromHomology
- L-glutamate + N(2)-acetyl-L-ornithine → N-acetyl-L-glutamate + ornithine in the mitochondrion. ornithine transacetylase (EC 2.3.1.1, 2.3.1.35), encoded by YALI0E13057g. Reaction included due to bidirectional BLAST with S. cerevisiae gene, added by getModelFromHomology
- isocitrate + NADP(+) → 2-oxoglutarate + CO2 + NADPH in the mitochondrion. isocitrate dehydrogenase (EC 1.1.1.42), encoded by YALI0F04095g. PMID 1989987, 8099357. Reaction included due to bidirectional BLAST with S. cerevisiae gene, added by getModelFromHomology
- H2O + indol-3-ylacetaldehyde + NADP(+) → 2 H+ + indole-3-acetate + NADPH in the mitochondrion. aldehyde dehydrogenase (indole-3-acetaldehyde, NADP) (EC 1.2.1.5), encoded by YALI0C03025g or YALI0D07942g or YALI0E00264g or YALI0F04444g. PMID 9675847. Reaction included due to orthology with S. cerevisiae gene, added by getModelFromHomology
- (2R,3S)-3-isopropylmalate ⇌ 2-isopropylmaleic acid + H2O in the cytoplasm. 3-isopropylmalate dehydratase (EC 4.2.1.33), encoded by YALI0B01364g. PMID 3071717. Reaction included due to orthology and bidirectional BLAST with S. cerevisiae gene, added by getModelFromHomology
- (2R,3S)-3-isopropylmalate + NAD → (2S)-2-isopropyl-3-oxosuccinate + H+ + NADH in the cytoplasm. 3-isopropylmalate dehydrogenase (EC 1.1.1.85), encoded by YALI0C00407g. PMID 6297759. Identified by MENECO to produce biomass components
- (2S)-2-isopropyl-3-oxosuccinate + H+ → 4-methyl-2-oxopentanoate + CO2 in the cytoplasm. 2-oxo-4-methyl-3-carboxypentanoate decarboxylation (EC 2.6.1.42), encoded by YALI0F19910g. Reaction included due to orthology and bidirectional BLAST with S. cerevisiae gene, added by getModelFromHomology
- H2O + 4-(phosphonooxy)-L-threonine → phosphate + 4-hydroxy-L-threonine in the cytoplasm. 4-hydroxy-L-threonine synthase (EC 4.2.3.1), encoded by YALI0F23221g. PMID 8082795. Reaction included due to bidirectional BLAST with S. cerevisiae gene, added by getModelFromHomology
- 3-oxooctadecanoyl-CoA + CoA → acetyl-CoA + palmitoyl-CoA in the peroxisome. acetyl-CoA C-acyltransferase (palmitoyl-CoA) (EC 2.3.1.16), encoded by YALI0E18568g. Reaction included due to orthology and bidirectional BLAST with S. cerevisiae gene, added by getModelFromHomology
- acetyl-CoA + H2O + oxaloacetate → CoA + H+ + citrate in the peroxisome. citrate synthase, peroxisomal (EC 2.3.3.16), encoded by YALI0E00638g or YALI0E02684g. PMID 10587442. Reaction included due to bidirectional BLAST with S. cerevisiae gene, added by getModelFromHomology
- acetyl-CoA + glyoxylate + H2O → (S)-malate + CoA + H+ in the peroxisome. malate synthase (EC 2.3.3.9), encoded by YALI0D19140g or YALI0E15708g. PMID 11846793.
- (S)-malate + NAD ⇌ H+ + NADH + oxaloacetate in the peroxisome. malate dehydrogenase, peroxisomal (EC 1.1.1.37), encoded by YALI0D16753g or YALI0E14190g. PMID 9175438. Reaction included due to bidirectional BLAST with S. cerevisiae gene, added by getModelFromHomology
- 2-oxoglutarate + L-aspartate ⇌ L-glutamate + oxaloacetate in the peroxisome. aspartate transaminase (EC 2.6.1.1), encoded by YALI0B02178g or YALI0F29337g. PMID 9288922. Reaction included due to bidirectional BLAST with S. cerevisiae gene, added by getModelFromHomology
- 3-(4-hydroxyphenyl)pyruvate + L-glutamate → 2-oxoglutarate + L-tyrosine in the peroxisome. tyrosine transaminase (EC 2.6.1.1), encoded by YALI0B02178g or YALI0F29337g. Reaction included due to bidirectional BLAST with S. cerevisiae gene, added by getModelFromHomology
- 2-oxoglutarate + erythro-4-hydroxy-L-glutamic acid → 4-hydroxy-2-oxoglutarate + L-glutamate in the peroxisome. L-erythro-4-hydroxyglutamate:2-oxoglutarate aminotransferase (EC 2.6.1.1), encoded by YALI0B02178g or YALI0F29337g. Reaction included due to bidirectional BLAST with S. cerevisiae gene, added by getModelFromHomology
- oxygen + palmitoyl-CoA → hexadec-2-enoyl-CoA + hydrogen peroxide in the peroxisome. acyl-CoA oxidase (hexadecanoyl-CoA) (EC 1.3.3.6), encoded by YALI0D24750g.
- H2O + palmitoyl-CoA → CoA + H+ + palmitate in the peroxisome. peroxisomal acyl-CoA thioesterase (EC 3.1.2.2), encoded by YALI0F14729g. PMID 10092594. Reaction included due to orthology with S. cerevisiae gene, added by getModelFromHomology
- 3-oxohexacosanoyl-CoA + CoA → acetyl-CoA + tetracosanoyl-CoA in the peroxisome. acetyl-CoA C-acyltransferase (tetracosanoyl-CoA) (EC 2.3.1.16), encoded by YALI0E18568g. Reaction included due to orthology and bidirectional BLAST with S. cerevisiae gene, added by getModelFromHomology
- oxygen + tetracosanoyl-CoA → hydrogen peroxide + trans-tetracos-2-enoyl-CoA in the peroxisome. acyl-CoA oxidase (tetracosanoyl-CoA) (EC 1.3.3.6), encoded by YALI0E32835g or YALI0E06567g or YALI0D24750g or YALI0C23859g or YALI0E27654g or YALI0F10857g. PMID 12697341. POX2, POX4, POX5
- 3-oxopalmitoyl-CoA + CoA → acetyl-CoA + myristoyl-CoA in the peroxisome. acetyl-CoA C-acyltransferase (myristoyl-CoA) (EC 2.3.1.16), encoded by YALI0E18568g. Reaction included due to orthology and bidirectional BLAST with S. cerevisiae gene, added by getModelFromHomology
- myristoyl-CoA + oxygen → hydrogen peroxide + trans-tetradec-2-enoyl-CoA in the peroxisome. acyl-CoA oxidase (tetradecanoyl-CoA) (EC 1.3.3.6), encoded by YALI0D24750g.
- H2O + myristoyl-CoA → CoA + H+ + myristate in the peroxisome. peroxisomal acyl-CoA thioesterase (EC 3.1.2.2), encoded by YALI0F14729g. PMID 10092594. Reaction included due to orthology with S. cerevisiae gene, added by getModelFromHomology
- 3-oxotetradecanoyl-CoA + CoA → acetyl-CoA + lauroyl-CoA in the peroxisome. acetyl-CoA C-acyltransferase (lauroyl-CoA) (EC 2.3.1.16), encoded by YALI0E18568g. Reaction included due to orthology and bidirectional BLAST with S. cerevisiae gene, added by getModelFromHomology
- lauroyl-CoA + oxygen → hydrogen peroxide + trans-dodec-2-enoyl-CoA in the peroxisome. acyl-CoA oxidase (dodecanoyl-CoA) (EC 1.3.3.6), encoded by YALI0D24750g.
- H2O + lauroyl-CoA → CoA + H+ + laurate in the peroxisome. peroxisomal acyl-CoA thioesterase (EC 3.1.2.2), encoded by YALI0F14729g. PMID 10092594. Reaction included due to orthology with S. cerevisiae gene, added by getModelFromHomology
- 3-oxodecanoyl-CoA + CoA → acetyl-CoA + octanoyl-CoA in the peroxisome. acetyl-CoA C-acyltransferase (octanoyl-CoA) (EC 2.3.1.16), encoded by YALI0E18568g. Reaction included due to orthology and bidirectional BLAST with S. cerevisiae gene, added by getModelFromHomology
- H2O + octanoyl-CoA → CoA + H+ + octanoate in the peroxisome. peroxisomal acyl-CoA thioesterase (EC 3.1.2.2), encoded by YALI0F14729g. PMID 10092594. Reaction included due to orthology with S. cerevisiae gene, added by getModelFromHomology
- octanoyl-CoA + oxygen → hydrogen peroxide + trans-oct-2-enoyl-CoA in the peroxisome. acyl-CoA oxidase (octanoyl-CoA) (EC 1.3.3.6), encoded by YALI0D24750g or YALI0D27654g or YALI0C23859g. PMID 12697341. POX3, POX4, POX5
- 3-oxolauroyl-CoA + CoA → acetyl-CoA + decanoyl-CoA in the peroxisome. acetyl-CoA C-acyltransferase (decanoyl-CoA) (EC 2.3.1.16), encoded by YALI0E18568g. Reaction included due to orthology and bidirectional BLAST with S. cerevisiae gene, added by getModelFromHomology
- decanoyl-CoA + oxygen → hydrogen peroxide + trans-dec-2-enoyl-CoA in the peroxisome. acyl-CoA oxidase (decanoyl-CoA) (EC 1.3.3.6), encoded by YALI0D24750g.
- decanoyl-CoA + H2O → CoA + decanoate + H+ in the peroxisome. peroxisomal acyl-CoA thioesterase (EC 3.1.2.2), encoded by YALI0F14729g. PMID 10092594. Reaction included due to orthology with S. cerevisiae gene, added by getModelFromHomology
- ATP + CoA + acetate → acetyl-CoA + AMP + diphosphate in the nucleus. acetyl-CoA synthetase nuclear (EC 6.2.1.1), encoded by YALI0F05962g. PMID 16857587. Reaction included due to bidirectional BLAST with S. cerevisiae gene, added by getModelFromHomology
- hexacosanoyl-CoA + oxygen → hydrogen peroxide + trans-hexacos-2-enoyl-CoA in the peroxisome. acyl-CoA oxidase (hexacosanoyl-CoA) (EC 1.3.3.6), encoded by YALI0D24750g.
- AMP + H+ + H2O → ammonium + IMP in the cytoplasm. adenosine monophosphate deaminase (EC 3.5.4.6), encoded by YALI0E11495g. Reaction included due to orthology and bidirectional BLAST with S. cerevisiae gene, added by getModelFromHomology
- AMP + ATP → 2 ADP in the cytoplasm. adenylate kinase (EC 2.7.4.3), encoded by YALI0B00704g. Reaction included due to bidirectional BLAST with S. cerevisiae gene, added by getModelFromHomology
- AMP + ATP → 2 ADP in the mitochondrion. adenylate kinase (EC 2.7.4.10), encoded by YALI0F26521g. Reaction included due to orthology and bidirectional BLAST with S. cerevisiae gene, added by getModelFromHomology
- AMP + GTP ⇌ ADP + GDP in the mitochondrion. adenylate kinase (GTP) (EC 2.7.4.10), encoded by YALI0F26521g. Reaction included due to orthology and bidirectional BLAST with S. cerevisiae gene, added by getModelFromHomology
- acetaldehyde + H+ + NADH → ethanol + NAD in the mitochondrion. mitochondrial alcohol dehydrogenase (EC 1.1.1.1), encoded by YALI0A15147g or YALI0A16379g or YALI0D25630g or YALI0E07766g or YALI0E17787g. PMID 12499363. Reaction included due to orthology with S. cerevisiae gene, added by getModelFromHomology
- 2-methylbutanal + H+ + NADH → 2-methylbutanol + NAD in the mitochondrion. aldehyde dehydrogenase (2-methylbutanol, NAD) (EC 1.1.1.1), encoded by YALI0A15147g or YALI0A16379g or YALI0D25630g or YALI0E07766g or YALI0E17787g. PMID 12499363. Reaction included due to orthology with S. cerevisiae gene, added by getModelFromHomology
- H+ + NADH + phenylacetaldehyde → 2-phenylethanol + NAD in the cytoplasm. aldehyde dehydrogenase (2-phenylethanol, NAD) (EC 1.1.1.-, 1.1.1.1, 1.1.1.284), encoded by YALI0A15147g or YALI0A16379g or YALI0D25630g or YALI0E07766g or YALI0E17787g or YALI0F09603g. PMID 12702265. Reaction included due to orthology with S. cerevisiae gene, added by getModelFromHomology
- H+ + NADH + phenylacetaldehyde → 2-phenylethanol + NAD in the mitochondrion. aldehyde dehydrogenase (2-phenylethanol, NAD) (EC 1.1.1.1), encoded by YALI0A15147g or YALI0A16379g or YALI0D25630g or YALI0E07766g or YALI0E17787g. PMID 12499363. Reaction included due to orthology with S. cerevisiae gene, added by getModelFromHomology
- H2O + NAD + 3-aminopropanal → beta-alanine + 2 H+ + NADH in the cytoplasm. aldehyde dehydrogenase (3-aminopropanal, NAD) (EC 1.2.1.3), encoded by YALI0C03025g or YALI0D07942g or YALI0E00264g or YALI0F04444g. PMID 12586697. Reaction included due to bidirectional BLAST with S. cerevisiae gene, added by getModelFromHomology
- acetaldehyde + H2O + NAD → acetate + 2 H+ + NADH in the mitochondrion. aldehyde dehydrogenase (acetylaldehyde, NAD) (EC 1.2.1.5), encoded by YALI0C03025g or YALI0D07942g or YALI0E00264g or YALI0F04444g. PMID 15256563. Reaction included due to orthology with S. cerevisiae gene, added by getModelFromHomology
- H2O + indol-3-ylacetaldehyde + NAD → 2 H+ + indole-3-acetate + NADH in the mitochondrion. aldehyde dehydrogenase (indole-3-acetaldehyde, NAD) (EC 1.2.1.5), encoded by YALI0C03025g or YALI0D07942g or YALI0E00264g or YALI0F04444g. Reaction included due to orthology with S. cerevisiae gene, added by getModelFromHomology
- 3-methylbutanal + H+ + NADH → isoamylol + NAD in the mitochondrion. aldehyde dehydrogenase (isoamyl alcohol, NAD) (EC 1.1.1.1), encoded by YALI0A15147g or YALI0A16379g or YALI0D25630g or YALI0E07766g or YALI0E17787g. PMID 12499363. Reaction included due to orthology with S. cerevisiae gene, added by getModelFromHomology
- H+ + isobutyraldehyde + NADH → isobutanol + NAD in the mitochondrion. aldehyde dehydrogenase (isobutyl alcohol, NAD) (EC 1.1.1.1), encoded by YALI0A15147g or YALI0A16379g or YALI0D25630g or YALI0E07766g or YALI0E17787g. PMID 12499363. Reaction included due to orthology with S. cerevisiae gene, added by getModelFromHomology
- H2O + NAD + phenylacetaldehyde → 2 H+ + NADH + phenylacetic acid in the cytoplasm. aldehyde dehydrogenase (phenylacetaldehyde, NAD) (EC 1.2.1.3), encoded by YALI0C03025g or YALI0D07942g or YALI0E00264g or YALI0F04444g. PMID 8801420. Reaction included due to bidirectional BLAST with S. cerevisiae gene, added by getModelFromHomology
- H+ + indol-3-ylacetaldehyde + NADH → NAD + tryptophol in the mitochondrion. aldehyde dehydrogenase (tryptophol, NAD) (EC 1.1.1.1), encoded by YALI0A15147g or YALI0A16379g or YALI0D25630g or YALI0E07766g or YALI0E17787g. PMID 12499363. Reaction included due to orthology with S. cerevisiae gene, added by getModelFromHomology
- 4-aminobutanal + H2O + NAD → gamma-aminobutyrate + 2 H+ + NADH in the mitochondrion. Aminobutyraldehyde dehydrogenase (EC 1.2.1.5), encoded by YALI0C03025g or YALI0D07942g or YALI0E00264g or YALI0F04444g.
- episterol + H+ + NADPH + oxygen → ergosta-5,7,24(28)-trien-3beta-ol + 2 H2O + NADP(+) in the cytoplasm. C-5 sterol desaturase (EC 1.14.19.20), encoded by YALI0D20878g. Reaction included due to orthology and bidirectional BLAST with S. cerevisiae gene, added by getModelFromHomology
- 2 hydrogen peroxide → 2 H2O + oxygen in the cytoplasm. catalase (EC 1.11.1.6), encoded by YALI0E34265g or YALI0E34749g or YALI0F30987g. PMID 3536508.
- 2 hydrogen peroxide → 2 H2O + oxygen in the peroxisome. catalase (EC 1.11.1.6), encoded by YALI0E34265g or YALI0E34749g or YALI0F30987g. PMID 9931255.
- farnesyl diphosphate + isopentenyl diphosphate → diphosphate + geranylgeranyl diphosphate in the lipid particle. cis-prenyltransferase step 01 (EC 2.5.1.87), encoded by YALI0C18799g or YALI0D17556g. PMID 12702274. Reaction included due to orthology and bidirectional BLAST with S. cerevisiae gene, added by getModelFromHomology
- geranylgeranyl diphosphate + isopentenyl diphosphate → diphosphate + pentaprenyl diphosphate in the lipid particle. cis-prenyltransferase step 02 (EC 2.5.1.87), encoded by YALI0C18799g or YALI0D17556g. PMID 12702274. Reaction included due to orthology and bidirectional BLAST with S. cerevisiae gene, added by getModelFromHomology
- isopentenyl diphosphate + pentaprenyl diphosphate → diphosphate + hexaprenyl diphosphate in the lipid particle. cis-prenyltransferase step 03 (EC 2.5.1.87), encoded by YALI0C18799g or YALI0D17556g. PMID 12702274. Reaction included due to orthology and bidirectional BLAST with S. cerevisiae gene, added by getModelFromHomology
- hexaprenyl diphosphate + isopentenyl diphosphate → diphosphate + heptaprenyl diphosphate in the lipid particle. cis-prenyltransferase step 04 (EC 2.5.1.87), encoded by YALI0C18799g or YALI0D17556g. PMID 12702274. Reaction included due to orthology and bidirectional BLAST with S. cerevisiae gene, added by getModelFromHomology
- heptaprenyl diphosphate + isopentenyl diphosphate → diphosphate + octaprenyl diphosphate in the lipid particle. cis-prenyltransferase step 05 (EC 2.5.1.87), encoded by YALI0C18799g or YALI0D17556g. PMID 12702274. Reaction included due to orthology and bidirectional BLAST with S. cerevisiae gene, added by getModelFromHomology
- isopentenyl diphosphate + octaprenyl diphosphate → diphosphate + nonaprenyl diphosphate in the lipid particle. cis-prenyltransferase step 06 (EC 2.5.1.87), encoded by YALI0C18799g or YALI0D17556g. PMID 12702274. Reaction included due to orthology and bidirectional BLAST with S. cerevisiae gene, added by getModelFromHomology
- isopentenyl diphosphate + nonaprenyl diphosphate → decaprenyl diphosphate + diphosphate in the lipid particle. cis-prenyltransferase step 07 (EC 2.5.1.87), encoded by YALI0C18799g or YALI0D17556g. PMID 12702274. Reaction included due to orthology and bidirectional BLAST with S. cerevisiae gene, added by getModelFromHomology
- decaprenyl diphosphate + isopentenyl diphosphate → diphosphate + undecaprenyl diphosphate in the lipid particle. cis-prenyltransferase step 08 (EC 2.5.1.87), encoded by YALI0C18799g or YALI0D17556g. PMID 12702274. Reaction included due to orthology and bidirectional BLAST with S. cerevisiae gene, added by getModelFromHomology
- isopentenyl diphosphate + undecaprenyl diphosphate → diphosphate + dodecaprenyl diphosphate in the lipid particle. cis-prenyltransferase step 09 (EC 2.5.1.87), encoded by YALI0C18799g or YALI0D17556g. PMID 12702274. Reaction included due to orthology and bidirectional BLAST with S. cerevisiae gene, added by getModelFromHomology
- dodecaprenyl diphosphate + isopentenyl diphosphate → diphosphate + tridecaprenyl diphosphate in the lipid particle. cis-prenyltransferase step 10 (EC 2.5.1.87), encoded by YALI0C18799g or YALI0D17556g. PMID 12702274. Reaction included due to orthology and bidirectional BLAST with S. cerevisiae gene, added by getModelFromHomology
- isopentenyl diphosphate + tridecaprenyl diphosphate → diphosphate + tetradecaprenyl diphosphate in the lipid particle. cis-prenyltransferase step 11 (EC 2.5.1.87), encoded by YALI0C18799g or YALI0D17556g. PMID 12702274. Reaction included due to orthology and bidirectional BLAST with S. cerevisiae gene, added by getModelFromHomology
- isopentenyl diphosphate + tetradecaprenyl diphosphate → diphosphate + pentadecaprenyl diphosphate in the lipid particle. cis-prenyltransferase step 12 (EC 2.5.1.87), encoded by YALI0C18799g or YALI0D17556g. PMID 12702274. Reaction included due to orthology and bidirectional BLAST with S. cerevisiae gene, added by getModelFromHomology
- isopentenyl diphosphate + pentadecaprenyl diphosphate → diphosphate + hexadecaprenyl diphosphate in the lipid particle. cis-prenyltransferase step 13 (EC 2.5.1.87), encoded by YALI0C18799g or YALI0D17556g. PMID 12702274. Reaction included due to orthology and bidirectional BLAST with S. cerevisiae gene, added by getModelFromHomology
- hexadecaprenyl diphosphate + isopentenyl diphosphate ⇌ diphosphate + heptadecaprenyl diphosphate in the lipid particle. cis-prenyltransferase step 14 (EC 2.5.1.87), encoded by YALI0C18799g or YALI0D17556g. PMID 12702274. Reaction included due to orthology and bidirectional BLAST with S. cerevisiae gene, added by getModelFromHomology
- heptadecaprenyl diphosphate + isopentenyl diphosphate ⇌ diphosphate + octadecaprenyl diphosphate in the lipid particle. cis-prenyltransferase step 15 (EC 2.5.1.87), encoded by YALI0C18799g or YALI0D17556g. PMID 12702274. Reaction included due to orthology and bidirectional BLAST with S. cerevisiae gene, added by getModelFromHomology
- isopentenyl diphosphate + octadecaprenyl diphosphate → diphosphate + nonadecaprenyl diphosphate in the lipid particle. cis-prenyltransferase step 16 (EC 2.5.1.87), encoded by YALI0C18799g or YALI0D17556g. PMID 12702274. Reaction included due to orthology and bidirectional BLAST with S. cerevisiae gene, added by getModelFromHomology
- isopentenyl diphosphate + nonadecaprenyl diphosphate → diphosphate + icosaprenyl diphosphate in the lipid particle. cis-prenyltransferase step 17 (EC 2.5.1.87), encoded by YALI0C18799g or YALI0D17556g. PMID 12702274. Reaction included due to orthology and bidirectional BLAST with S. cerevisiae gene, added by getModelFromHomology
- icosaprenyl diphosphate + isopentenyl diphosphate → diphosphate + henicosaprenyl diphosphate in the lipid particle. cis-prenyltransferase step 18 (EC 2.5.1.87), encoded by YALI0C18799g or YALI0D17556g. PMID 12702274. Reaction included due to orthology and bidirectional BLAST with S. cerevisiae gene, added by getModelFromHomology
- henicosaprenyl diphosphate + isopentenyl diphosphate → diphosphate + docosaprenyl diphosphate in the lipid particle. cis-prenyltransferase step 19 (EC 2.5.1.87), encoded by YALI0C18799g or YALI0D17556g. PMID 12702274. Reaction included due to orthology and bidirectional BLAST with S. cerevisiae gene, added by getModelFromHomology
- citrate ⇌ cis-aconitate + H2O in the cytoplasm. citrate to cis-aconitate(3-), cytoplasmic (EC 4.2.1.3), encoded by YALI0D09361g or YALI0E14949g. PMID 15975908.
- cis-aconitate + H2O ⇌ isocitrate in the cytoplasm. cis-aconitate(3-) to isocitrate (EC 4.2.1.3), encoded by YALI0D09361g or YALI0E14949g. PMID 15975908.
- isocitrate → glyoxylate + succinate in the cytoplasm. isocitrate lyase (EC 4.1.3.1, 4.1.3.30), encoded by YALI0C16885g or YALI0F31999g.
- hydrogen sulfide + O-acetyl-L-serine → acetate + H+ + L-cysteine in the cytoplasm. cysteine synthase (EC 2.5.1.47, 2.5.1.49), encoded by YALI0D25168g. PMID 21623372, 7765825. Reaction included due to orthology and bidirectional BLAST with S. cerevisiae gene, added by getModelFromHomology
- L-cysteine + O-acetyl-L-homoserine → acetate + H+ + L-cystathionine in the cytoplasm. cystathionine gamma-synthase (EC 2.5.1.48), encoded by YALI0D17402g. PMID 10821189. Reaction included due to orthology and bidirectional BLAST with S. cerevisiae gene, added by getModelFromHomology
- H2O + L-cystathionine → ammonium + L-homocysteine + pyruvate in the cytoplasm. cystathionine b-lyase (EC 4.4.1.8), encoded by YALI0D00605g. PMID 10922376. Reaction included due to orthology and bidirectional BLAST with S. cerevisiae gene, added by getModelFromHomology
- 5-methyltetrahydropteroyltri-L-glutamic acid + L-homocysteine → L-methionine + tetrahydropteroyltri-L-glutamic acid in the cytoplasm. 5-methyltetrahydropteroyltriglutamate-homocysteine S-methyltransferase (EC 2.1.1.14), encoded by YALI0E12683g. PMID 3542720. Reaction included due to orthology and bidirectional BLAST with S. cerevisiae gene, added by getModelFromHomology
- ATP + H2O + L-methionine → diphosphate + phosphate + S-adenosyl-L-methionine in the cytoplasm. methionine adenosyltransferase (EC 2.5.1.6), encoded by YALI0B14509g. PMID 194884. Reaction included due to orthology and bidirectional BLAST with S. cerevisiae gene, added by getModelFromHomology
- L-homocysteine + S-adenosyl-L-methionine → H+ + L-methionine + S-adenosyl-L-homocysteine in the cytoplasm. homocysteine S-methyltransferase (EC 2.1.1.10), encoded by YALI0F25641g. PMID 11013242. Reaction included due to orthology with S. cerevisiae gene, added by getModelFromHomology
- S-adenosyl-L-methionine + zymosterol → fecosterol + H+ + S-adenosyl-L-homocysteine in the cytoplasm. S-adenosyl-methionine delta-24-sterol-c-methyltransferase (EC 2.1.1.41), encoded by YALI0F08701g. Reaction included due to orthology and bidirectional BLAST with S. cerevisiae gene, added by getModelFromHomology
- 2 S-adenosyl-L-methionine + uroporphyrinogen III → H+ + precorrin-2 + 2 S-adenosyl-L-homocysteine in the cytoplasm. uroporphyrinogen methyltransferase (EC 2.1.1.107), encoded by YALI0A01133g. Reaction included due to orthology and bidirectional BLAST with S. cerevisiae gene, added by getModelFromHomology
- NAD + precorrin-2 → H+ + NADH + sirohydrochlorin in the cytoplasm. sirohydrochlorin dehydrogenase (EC 1.3.1.76, 4.99.1.4), encoded by YALI0E11385g. PMID 11980703. Reaction included due to orthology with S. cerevisiae gene, added by getModelFromHomology
- iron + sirohydrochlorin → 3 H+ + siroheme in the cytoplasm. sirohydrochlorin ferrochetalase (EC 1.3.1.76, 4.99.1.4), encoded by YALI0E11385g. PMID 11980703. Reaction included due to orthology with S. cerevisiae gene, added by getModelFromHomology
- 5-methyltetrahydrofolate + L-homocysteine → H+ + L-methionine + THF in the cytoplasm. methionine synthase (EC 2.1.1.14), encoded by YALI0E12683g. PMID 16083849. Reaction included due to orthology and bidirectional BLAST with S. cerevisiae gene, added by getModelFromHomology
- formaldehyde + glutathione + NAD → H+ + NADH + S-formylglutathione in the cytoplasm. formaldehyde dehydrogenase (EC 1.1.1.-, 1.1.1.1, 1.1.1.284), encoded by YALI0F09603g. Reaction included due to orthology and bidirectional BLAST with S. cerevisiae gene, added by getModelFromHomology